Pathway: Starch and sucrose metabolism - Nitratidesulfovibrio vulgaris RCH1
KEGG pathway dvg00500
Organism: Nitratidesulfovibrio vulgaris RCH1 (Prokaryotes > Bacteria > Thermodesulfobacteriota > Nitratidesulfovibrio)
The steps and any description are KEGG's general ones. This genome's genes are matched to them by orthology.
Class: Metabolism > Carbohydrate metabolism

[Glycogen biosynthesis, glucose-1P => glycogen/starch (module M00854, partly present)]
Step 1: D-Glucose 1-phosphate => UDP-glucose. UTP + D-Glucose 1-phosphate <=> Diphosphate + UDP-glucose (R00289, EC 2.7.7.9). Catalysed by UTP--glucose-1-phosphate uridylyltransferase: Deval_1182, Deval_2152.
Step 2: UDP-glucose => Amylose. Reaction R00292. No gene is listed for this step.
Step 3: From the substrate of step 1: D-Glucose 1-phosphate => ADP-glucose. Reaction R00948. No gene is listed for this step.
Step 4: ADP-glucose => Amylose. ADP-glucose + Amylose <=> ADP + Amylose (R02421, EC 2.4.1.21). Catalysed by starch synthase: Deval_2090.
Step 5: Amylose <=> Starch (R02110, EC 2.4.1.18). Catalysed by 1,4-alpha-glucan branching enzyme: Deval_2089.

[Glycogen degradation, glycogen => glucose-6P (module M00855, partly present)]
Step 1: Starch => D-Glucose 1-phosphate. Starch + Orthophosphate <=> Amylose + D-Glucose 1-phosphate (R02111, EC 2.4.1.1). Catalysed by glycogen phosphorylase: Deval_2176; 4-alpha-glucanotransferase: Deval_2906.
Step 2: D-Glucose 1-phosphate <=> D-Glucose 6-phosphate (R08639, EC 5.4.2.2). Catalysed by phosphoglucomutase: Deval_1859; phosphomannomutase / phosphoglucomutase: Deval_0629.

[Further reactions]
  D-Glucose 1-phosphate => CDP-glucose. CTP + D-Glucose 1-phosphate <=> Diphosphate + CDP-glucose (R00956, EC 2.7.7.33). Catalysed by glucose-1-phosphate cytidylyltransferase: Deval_0100.
  D-Glucose => D-Glucose 6-phosphate. ATP + D-Glucose <=> ADP + D-Glucose 6-phosphate (R00299, EC 2.7.1.2). Catalysed by glucokinase: Deval_0954.
  D-Glucose 6-phosphate <=> D-Fructose 6-phosphate (R00771, EC 5.3.1.9). Catalysed by glucose-6-phosphate isomerase: Deval_2978.
  Maltose => D-Glucose + Amylose. Amylose + n D-Glucose <=> n Maltose (R05196, EC 2.4.1.25). Catalysed by 4-alpha-glucanotransferase: Deval_2906.
